Gut microbiome atlas model msp_0015: Galactose metabolism
Organism: Roseburia faecis (metagenomic species pangenome msp_0015)
24 reactions.
The model file names no subsystems; reactions are grouped by the subsystem or pathway that their identifiers have in BiGG, VMH, KEGG or MetaCyc, so a group may be only a fragment of its pathway.

1. UDPglucose 4-epimerase, EC 5.1.3.2
   UDP-glucose ⇌ UDP-galactose  (cytosol)

2. UDP-D-galactopyranose furanomutase, EC 5.4.99.9
   UDP-galactose ⇌ UDP-D-galacto-1,4-furanose  (cytosol)

3. UDPglucose:alpha-D-galactose-1-phosphate uridylyltransferase, EC 2.7.7.12
   UDP-glucose + D-Galactose 1-phosphate ⇌ UDP-galactose + Glucose-1-phosphate  (cytosol)

4. Galactosylglycerol galactohydrolase, EC 3.2.1.22
   H2O + Galactosylglycerol → Glycerol + Galactose  (cytosol)

5. ATP:D-galactose 1-phosphotransferase, EC 2.7.1.6
   ATP + Galactose → ADP + D-Galactose 1-phosphate  (cytosol)

6. D-Galactose:NAD+ 1-oxidoreductase, EC 1.1.1.21
   NADH + H+ + Galactose ⇌ NAD + Dulcose  (cytosol)

7. D-Galactose:NADP+ 1-oxidoreductase, EC 1.1.1.21
   NADPH + H+ + Galactose ⇌ NADP + Dulcose  (cytosol)

8. 1-alpha-D-Galactosyl-myo-inositol galactohydrolase, EC 3.2.1.22
   H2O + Galactinol → Galactose + L-Inositol  (cytosol)

9. Epimelibiose galactohydrolase, EC 3.2.1.22
   H2O + Epimelibiose → Galactose + D-Mannose  (cytosol)

10. Melibiitol galactohydrolase, EC 3.2.1.22
   H2O + Melibiitol → Galactose + Sorbitol  (cytosol)

11. ATP:D-tagatose-6-phosphate 1-phosphotransferase, EC 2.7.1.11, 2.7.1.144, 2.7.1.145, 2.7.1.56
   ATP + D-Tagatose 6-phosphate → ADP + D-Tagatose 1,6-biphosphate  (cytosol)

12. D-Tagatose 1,6-bisphosphate triosephosphate lyase, EC 4.1.2.40
   D-Tagatose 1,6-biphosphate ⇌ Glycerone-phosphate + Glyceraldehyde3-phosphate  (cytosol)

13. ITP:D-Tagatose 6-phosphate 1-phosphotransferase, EC 2.7.1.11
   ITP + D-Tagatose 6-phosphate ⇌ IDP + D-Tagatose 1,6-biphosphate  (cytosol)

14. CTP:D-Tagatose 6-phosphate 1-phosphotransferase, EC 2.7.1.11
   CTP + D-Tagatose 6-phosphate → CDP + D-Tagatose 1,6-biphosphate  (cytosol)

15. UTP:D-Tagatose 6-phosphate 1-phosphotransferase, EC 2.7.1.11
   UTP + D-Tagatose 6-phosphate → UDP + D-Tagatose 1,6-biphosphate  (cytosol)

16. a-galactosidase (stachyose), EC 3.2.1.22
   H2O + Stachyose → Galactose + Melitose  (cytosol)

17. Raffinose galactohydrolase, EC 3.2.1.22
   H2O + Melitose → Sucrose + Galactose  (cytosol)

18. alpha-D-Glucoside glucohydrolase, EC 3.2.1.20, 3.2.1.26, 3.2.1.48
   H2O + Sucrose → D-Glucose + D-Fructose  (cytosol)

19. Raffinose fructohydrolase, EC 3.2.1.26
   H2O + Melitose → D-Fructose + Melibiose  (cytosol)

20. alpha-D-Glucoside glucohydrolase, EC 3.2.1.20, 3.2.1.22
   H2O + Melibiose → D-Glucose + Galactose  (cytosol)

21. Stachyose fructohydrolase, EC 3.2.1.26
   H2O + Stachyose → D-Fructose + Manninotriose  (cytosol)

22. rxn03838, EC 3.2.1.22
   H2O + Manninotriose → Galactose + Melibiose  (cytosol)

23. Protein-N(pai)-phosphohistidine:N-Acetyl-D-galactosamine, EC 2.7.1.69
   H+ + N-Acetyl-D-chondrosamine + Protein N-pros-phosphohistidine → N-Acetyl-D-galactosamine 6-phosphate + Protein histidine  (cytosol)

24. Protein-N(pai)-phosphohistidine:D-Galactosamine, EC 2.7.1.69
   H+ + D-Chondrosamine + Protein N-pros-phosphohistidine → D-Galactosamine 6-phosphate + Protein histidine  (cytosol)